Transport, Outer Membrane in Limosilactobacillus vaginalis
Subsystem of GEM_coregene_L_vaginalis_in_MRS (Wannesvb/2025_GEMS_syncom_vagina), a genome-scale metabolic model of Limosilactobacillus vaginalis. It holds 6 reactions.
The model file names no subsystems; reactions are grouped by the subsystem or pathway that their identifiers have in BiGG, VMH, KEGG or MetaCyc, so a group may be only a fragment of its pathway.

1. Fe-enterobactin transport via ton system (extracellular) (FEENTERtonex)
   Fe-enterobactin [extracellular space] + H+ [periplasm] -> Fe-enterobactin [periplasm] + H+ [cytosol]
   MetaNetX MNXR99549

2. Salmochelin S4 Fe III transport via ton system extracellular (SALCHS4FEtonex)
   H+ [periplasm] + Salmochelin-S4-Fe-III [extracellular space] -> H+ [cytosol] + Salmochelin-S4-Fe-III [periplasm]
   MetaNetX MNXR104258

Boundary reactions, extracellular space, both ways: 1,3-Propanediol; Cis 4 Hydroxy D proline; Trans 4 Hydroxy L proline; (2R,4S)-2-methyl-2,3,3,4-tetrahydroxytetrahydrofuran.